378_genome (pavan-kumar-s/community_modelling): adenine salvage
Organism: an organism or community that the file does not name
8 reactions and 2 genes.

reaction | equation | compartment | EC | gene rule | PMID
rxn00139_c0: AMP:diphosphate phospho-D-ribosyltransferase | PRPP + Adenine => H+ + AMP + PPi | cytosol | 2.4.2.8 | - | -
rxn00915_c0: GMP:diphosphate 5-phospho-alpha-D-ribosyltransferase | PRPP + Guanine => H+ + PPi + GMP | cytosol | 2.4.2.22 | - | -
rxn00926_c0: Adenine aminohydrolase | H+ + H2O + Adenine => NH3 + HYXN | cytosol | 3.5.4.2 | NODE_2_693076_694710 | -
rxn00836_c0: IMP:diphosphate phospho-D-ribosyltransferase | PRPP + HYXN => H+ + PPi + IMP | cytosol | 2.4.2.8 | - | -
rxn01544_c0: XMP:pyrophosphate phosphoribosyltransferase | PRPP + XAN => H+ + PPi + XMP | cytosol | 2.4.2.22 | NODE_1_1359173_1358610 | -
rxn11765_c0: 6-thioinosine 5'-monophosphate:diphosphate phospho-D-ribosyltransferase | PRPP + Mercaptopurine <=> PPi + 6-Thioinosine 5'-monophosphate | cytosol | 2.4.2.8 | - | -
rxn11766_c0: 6-methylthiopurine 5'-monophosphate ribonucleotide:diphosphate phospho-D-ribosyltransferase | PRPP + 6-Methylmercaptopurine => PPi + 6-Methylthioinosine-5'-monophosphate | cytosol | 2.4.2.8 | - | -
rxn11773_c0: 6-thioguanosine monophosphate:diphosphate phospho-D-ribosyltransferase | PRPP + Thioguanine <=> PPi + 6-Thioguanosine monophosphate | cytosol | 2.4.2.8 | - | -